Pyrimidine metabolism in Mycobacterium sp. EPa45
Subsystem of KBase model GCF_001021385.1, a genome-scale metabolic model of Mycobacterium sp. EPa45. It holds 31 reactions and 31 genes.
The model file names no subsystems; reactions are grouped by the subsystem or pathway that their identifiers have in BiGG, VMH, KEGG or MetaCyc, so a group may be only a fragment of its pathway.

1. ATP:CMP phosphotransferase (rxn00364_c0), EC 2.7.4.14, 2.7.4.25
   ATP + CMP + H+ <-> ADP + CDP  (cytosol)
   Genes: AB431_RS17705
   KEGG R00512

2. 2'-Deoxycytidine diphosphate:oxidized-thioredoxin 2'-oxidoreductase (rxn06076_c0), EC 1.17.4.1
   CDP + trdrd -> H2O + dCDP + trdox  (cytosol)
   Genes: AB431_RS09960 and AB431_RS09895 and AB431_RS09890
   KEGG R02024

3. ATP:dCDP phosphotransferase (rxn01673_c0), EC 2.7.4.6
   ATP + dCDP <-> ADP + dCTP  (cytosol)
   Genes: AB431_RS20260
   KEGG R02326

4. ATP:dCMP phosphotransferase (rxn01219_c0), EC 2.7.4.14, 2.7.4.25
   ATP + H+ + dCMP <-> ADP + dCDP  (cytosol)
   Genes: AB431_RS17705
   KEGG R01665

5. NADPH:oxidized-thioredoxin oxidoreductase (rxn05289_c0), EC 1.6.4.5, 1.8.1.9
   NADPH + H+ + trdox <-> NADP + trdrd  (cytosol)
   Genes: AB431_RS23445 and AB431_RS19035 and AB431_RS19045 and AB431_RS29245
   KEGG R02016

6. 2'-Deoxyuridine 5'-diphosphate:oxidized-thioredoxin 2'-oxidoreductase (rxn06075_c0), EC 1.17.4.1
   UDP + trdrd -> H2O + dUDP + trdox  (cytosol)
   Genes: AB431_RS09960 and AB431_RS09895 and AB431_RS09890
   KEGG R02018

7. ATP:dUDP phosphotransferase (rxn01678_c0), EC 2.7.4.6
   ATP + dUDP <-> ADP + dUTP  (cytosol)
   Genes: AB431_RS20260
   KEGG R02331

8. dUTP nucleotidohydrolase (rxn01519_c0), EC 3.6.1.19, 3.6.1.23
   H2O + dUTP -> PPi + 2 H+ + dUMP  (cytosol)
   Genes: AB431_RS11935
   KEGG R02100

9. 5,10-Methylenetetrahydrofolate:dUMP C-methyltransferase (rxn01520_c0), EC 2.1.1.45
   5-10-Methylenetetrahydrofolate + dUMP -> dTMP + Dihydrofolate  (cytosol)
   Genes: AB431_RS11580
   KEGG R02101

10. ATP:dTMP phosphotransferase (rxn01513_c0), EC 2.7.4.12, 2.7.4.13, 2.7.4.9
   ATP + H+ + dTMP <-> ADP + dTDP  (cytosol)
   Genes: AB431_RS07940
   KEGG R02094

11. ATP:dTDP phosphotransferase (rxn01512_c0), EC 2.7.4.6
   ATP + dTDP <-> ADP + TTP  (cytosol)
   Genes: AB431_RS20260
   KEGG R02093

12. ATP:CDP phosphotransferase (rxn00409_c0), EC 2.7.4.6
   ATP + CDP <-> ADP + CTP  (cytosol)
   Genes: AB431_RS20260
   KEGG R00570

13. UTP:ammonia ligase(ADP-forming) (rxn00410_c0), EC 6.3.4.2
   ATP + NH3 + UTP <-> ADP + Phosphate + CTP + 2 H+  (cytosol)
   Genes: AB431_RS17740
   KEGG R00571

14. Cytosine aminohydrolase (rxn00717_c0), EC 3.5.4.1
   H2O + H+ + Cytosine -> NH3 + Uracil  (cytosol)
   Genes: AB431_RS20615
   KEGG R00974

15. uracil hydro-lyase (adding D-ribose 5-phosphate;pseudouridine-5'-phosphate-forming) (rxn00776_c0), EC 3.2.-.-, 4.2.1.70
   Uracil + ribose-5-phosphate -> H2O + Pseudouridine 5'-phosphate  (cytosol)
   Genes: (AB431_RS11420 and AB431_RS23405) or (AB431_RS17710 and AB431_RS13745)
   KEGG R01055

16. UMP:diphosphate phospho-alpha-D-ribosyltransferase (rxn00711_c0), EC 2.4.2.9
   Uracil + PRPP -> PPi + H+ + UMP  (cytosol)
   Genes: AB431_RS07430 and AB431_RS13180 and AB431_RS01115
   KEGG R00966

17. ATP:UMP phosphotransferase (rxn00119_c0), EC 2.7.4.14, 2.7.4.22, 2.7.4.4
   ATP + H+ + UMP -> ADP + UDP  (cytosol)
   KEGG R00158

18. deoxyuridine:orthophosphate 2-deoxy-D-ribosyltransferase (rxn01799_c0), EC 2.4.2.1, 2.4.2.23, 2.4.2.3
   Phosphate + Deoxyuridine <-> Uracil + deoxyribose-1-phosphate  (cytosol)
   Genes: AB431_RS07450
   KEGG R02484

19. thymidine:phosphate deoxy-alpha-D-ribosyltransferase (rxn01146_c0), EC 2.4.2.2, 2.4.2.4
   Phosphate + Thymidine <-> Thymine + deoxyribose-1-phosphate  (cytosol)
   Genes: AB431_RS07405
   KEGG R01570

20. Orotidine-5'-phosphate:diphosphate phospho-alpha-D-ribosyl-transferase (rxn01362_c0), EC 2.4.2.10
   PRPP + Orotate -> PPi + H+ + Orotidylic acid  (cytosol)
   Genes: AB431_RS02860
   KEGG R01870

21. orotidine-5'-phosphate carboxy-lyase (UMP-forming) (rxn00710_c0), EC 4.1.1.23
   H+ + Orotidylic acid -> CO2 + UMP  (cytosol)
   Genes: AB431_RS13210
   KEGG R00965

22. (S)-Dihydroorotate amidohydrolase (rxn01465_c0), EC 3.5.2.3
   H2O + S-Dihydroorotate <-> H+ + N-Carbamoyl-L-aspartate  (cytosol)
   Genes: AB431_RS13190
   KEGG R01993

23. ITP:cytidine 5'-phosphotransferase (rxn00707_c0), EC 2.7.1.48
   ITP + Cytidine <-> CMP + H+ + IDP  (cytosol)
   Genes: AB431_RS17705
   KEGG R00962

24. 5-Methylcytosine aminohydrolase (rxn01025_c0), EC 3.5.4.1
   H2O + H+ + 5-Methylcytosine -> NH3 + Thymine  (cytosol)
   Genes: AB431_RS20615
   KEGG R01411

25. P1,P4-bis(5'-uridyl)-tetraphosphate uridylohydrolase (rxn00714_c0), EC 3.6.1.17
   H2O + UppppU -> UTP + H+ + UMP  (cytosol)
   Genes: AB431_RS22780
   KEGG R00969

26. UTP:L-glutamine amido-ligase (ADP-forming) (rxn00412_c0), EC 6.3.4.2
   H2O + ATP + L-Glutamine + UTP -> ADP + Phosphate + L-Glutamate + CTP + 2 H+  (cytosol)
   Genes: AB431_RS17740
   KEGG R00573

27. ATP:UDP phosphotransferase (rxn00117_c0), EC 2.7.4.6
   ATP + UDP <-> ADP + UTP  (cytosol)
   Genes: AB431_RS20260
   KEGG R00156

28. hydrogen-carbonate:L-glutamine amido-ligase (ADP-forming, carbamate-phosphorylating) (rxn00414_c0), EC 6.3.5.5
   H2O + 2 ATP + L-Glutamine + H2CO3 -> 2 ADP + Phosphate + L-Glutamate + 2 H+ + Carbamoylphosphate  (cytosol)
   Genes: AB431_RS13200 and AB431_RS13205
   KEGG R00575

29. Carbamoyl-phosphate:L-aspartate carbamoyltransferase (rxn01018_c0), EC 2.1.3.2
   L-Aspartate + Carbamoylphosphate -> Phosphate + H+ + N-Carbamoyl-L-aspartate  (cytosol)
   Genes: AB431_RS13185
   KEGG R01397

30. Deoxycytidine aminohydrolase (rxn01800_c0), EC 3.5.4.14, 3.5.4.5
   H2O + H+ + Deoxycytidine -> NH3 + Deoxyuridine  (cytosol)
   Genes: AB431_RS07400
   KEGG R02485

31. Cytidine aminohydrolase (rxn01368_c0), EC 3.5.4.5
   H2O + H+ + Cytidine -> NH3 + Uridine  (cytosol)
   Genes: AB431_RS07400
   KEGG R01878